A KEGG organism pathway
Organism: Fusobacterium vincentii 3_1_27 (Prokaryotes > Bacteria > Fusobacteriota > Fusobacterium)
Genes are placed on KEGG's reference pathway by orthology. The organism may not use every step.
Only part of this genome's gene assignments is listed here.

## Reaction sequence 1 (genes listed for only part of it)
1) Phosphoenolpyruvate + D-Erythrose 4-phosphate => 2-Dehydro-3-deoxy-D-arabino-heptonate 7-phosphate. Phosphoenolpyruvate + D-Erythrose 4-phosphate + H2O <=> 2-Dehydro-3-deoxy-D-arabino-heptonate 7-phosphate + Orthophosphate (R01826, EC 2.5.1.54). Catalysed by 3-deoxy-7-phosphoheptulonate synthase: HMPREF0405_01713.
2) 2-Dehydro-3-deoxy-D-arabino-heptonate 7-phosphate => 3-Dehydroquinate. Reaction R03083.
3) 3-Dehydroquinate => 3-Dehydroshikimate. 3-Dehydroquinate <=> 3-Dehydroshikimate + H2O (R03084, EC 4.2.1.10). Catalysed by 3-dehydroquinate dehydratase II: HMPREF0405_01641.
4) 3-Dehydroshikimate => Shikimate. Reaction R02413.
5) Shikimate => Shikimate 3-phosphate. ATP + Shikimate <=> ADP + Shikimate 3-phosphate (R02412, EC 2.7.1.71). Catalysed by shikimate kinase: HMPREF0405_00952.
6) Shikimate 3-phosphate => 5-O-(1-Carboxyvinyl)-3-phosphoshikimate. Phosphoenolpyruvate + Shikimate 3-phosphate <=> Orthophosphate + 5-O-(1-Carboxyvinyl)-3-phosphoshikimate (R03460, EC 2.5.1.19). Catalysed by 3-phosphoshikimate 1-carboxyvinyltransferase: HMPREF0405_00830.
7) 5-O-(1-Carboxyvinyl)-3-phosphoshikimate => Chorismate. 5-O-(1-Carboxyvinyl)-3-phosphoshikimate <=> Chorismate + Orthophosphate (R01714, EC 4.2.3.5). Catalysed by chorismate synthase: HMPREF0405_00829.

## Reaction sequence 2 (genes listed for only part of it)
1) Glycerone phosphate <=> D-Glyceraldehyde 3-phosphate. D-Glyceraldehyde 3-phosphate <=> Glycerone phosphate (R01015, EC 5.3.1.1). Catalysed by triosephosphate isomerase (TIM): HMPREF0405_01905.
2) D-Glyceraldehyde 3-phosphate <=> 3-Phospho-D-glyceroyl phosphate. D-Glyceraldehyde 3-phosphate + Orthophosphate + NAD+ <=> 3-Phospho-D-glyceroyl phosphate + NADH + H+ (R01061, EC 1.2.1.12). Catalysed by glyceraldehyde 3-phosphate dehydrogenase (phosphorylating): HMPREF0405_00606.
3) 3-Phospho-D-glyceroyl phosphate <=> 3-Phospho-D-glycerate. ATP + 3-Phospho-D-glycerate <=> ADP + 3-Phospho-D-glyceroyl phosphate (R01512, EC 2.7.2.3). Catalysed by phosphoglycerate kinase: HMPREF0405_00607.
4) 3-Phospho-D-glycerate <=> 2-Phospho-D-glycerate. 2-Phospho-D-glycerate <=> 3-Phospho-D-glycerate (R01518, EC 5.4.2.11). Catalysed by 2,3-bisphosphoglycerate-dependent phosphoglycerate mutase: HMPREF0405_01040.
5) 2-Phospho-D-glycerate <=> Phosphoenolpyruvate. Reaction R00658.
6) Phosphoenolpyruvate => Pyruvate. ATP + Pyruvate <=> ADP + Phosphoenolpyruvate (R00200, EC 2.7.1.40). Catalysed by pyruvate kinase: HMPREF0405_01793.

## Reaction sequence 3 (genes listed for only part of it)
1) D-Fructose 6-phosphate + D-Glyceraldehyde 3-phosphate <=> D-Erythrose 4-phosphate + D-Xylulose 5-phosphate (R01067, EC 2.2.1.1). Catalysed by transketolase: HMPREF0405_00324, HMPREF0405_00325.
2) D-Erythrose 4-phosphate + D-Fructose 6-phosphate <=> Sedoheptulose 7-phosphate + D-Glyceraldehyde 3-phosphate. Reaction R08575.
3) Sedoheptulose 7-phosphate + D-Glyceraldehyde 3-phosphate <=> D-Ribose 5-phosphate + D-Xylulose 5-phosphate (R01641, EC 2.2.1.1). Catalysed by transketolase: HMPREF0405_00324, HMPREF0405_00325.
4) D-Xylulose 5-phosphate <=> D-Ribulose 5-phosphate. D-Ribulose 5-phosphate <=> D-Xylulose 5-phosphate (R01529, EC 5.1.3.1). Catalysed by ribulose-phosphate 3-epimerase: HMPREF0405_01088.
5) D-Ribulose 5-phosphate <=> D-Ribose 5-phosphate. D-Ribose 5-phosphate <=> D-Ribulose 5-phosphate (R01056, EC 5.3.1.6). Catalysed by ribose 5-phosphate isomerase B: HMPREF0405_01351.

## Reaction sequence 4 (genes listed for only part of it)
1) Chorismate <=> Prephenate (R01715, EC 5.4.99.5). Catalysed by chorismate mutase: HMPREF0405_00226.
2) Prephenate => Phenylpyruvate. Reaction R01373.
3) Phenylpyruvate => L-Phenylalanine. L-Phenylalanine + 2-Oxoglutarate <=> Phenylpyruvate + L-Glutamate (R00694, EC 2.6.1.1, 2.6.1.57). Catalysed by aspartate aminotransferase: HMPREF0405_00639; aromatic-amino-acid transaminase: HMPREF0405_00379.

## Further reactions
- N-Succinyl-LL-2,6-diaminoheptanedioate => LL-2,6-Diaminoheptanedioate. N-Succinyl-LL-2,6-diaminoheptanedioate + H2O <=> Succinate + LL-2,6-Diaminoheptanedioate (R02734, EC 3.5.1.18). Catalysed by succinyl-diaminopimelate desuccinylase: HMPREF0405_00312.
- L-Homoserine => O-Phospho-L-homoserine. ATP + L-Homoserine <=> ADP + O-Phospho-L-homoserine (R01771, EC 2.7.1.39). Catalysed by homoserine kinase type II: HMPREF0405_00841.
- L-Cystathionine => L-Homocysteine. L-Cystathionine + H2O <=> L-Homocysteine + Ammonia + Pyruvate (R01286, EC 4.4.1.13). Catalysed by cysteine-S-conjugate beta-lyase: HMPREF0405_00584, HMPREF0405_01024.
- L-Homocysteine => L-Methionine. 5-Methyltetrahydrofolate + L-Homocysteine <=> Tetrahydrofolate + L-Methionine (R00946, EC 2.1.1.13). Catalysed by 5-methyltetrahydrofolate--homocysteine methyltransferase: HMPREF0405_01436.
- L-Threonine => 2-Oxobutanoate. L-Threonine <=> 2-Oxobutanoate + Ammonia (R00996, EC 4.3.1.19). Catalysed by threonine dehydratase: HMPREF0405_01941.
- L-Methionine => S-Adenosyl-L-methionine. Orthophosphate + Diphosphate + S-Adenosyl-L-methionine <=> ATP + L-Methionine + H2O (R00177, EC 2.5.1.6). Catalysed by S-adenosylmethionine synthetase: HMPREF0405_00397, HMPREF0405_01277.
- S-Adenosyl-L-homocysteine => S-Ribosyl-L-homocysteine. S-Adenosyl-L-homocysteine + H2O <=> S-Ribosyl-L-homocysteine + Adenine (R00194, EC 3.2.2.9). Catalysed by adenosylhomocysteine nucleosidase: HMPREF0405_00759.
- D-Fructose 6-phosphate <=> D-Fructose 1,6-bisphosphate. ATP + D-Fructose 6-phosphate <=> ADP + D-Fructose 1,6-bisphosphate (R00756, EC 2.7.1.11). Catalysed by 6-phosphofructokinase 1: HMPREF0405_01870.
- D-Fructose 1,6-bisphosphate <=> D-Glyceraldehyde 3-phosphate. D-Fructose 1,6-bisphosphate <=> Glycerone phosphate + D-Glyceraldehyde 3-phosphate (R01068, EC 4.1.2.13). Catalysed by fructose-bisphosphate aldolase, class I: HMPREF0405_00369.
- 3-(4-Hydroxyphenyl)pyruvate => L-Tyrosine. L-Tyrosine + 2-Oxoglutarate <=> 3-(4-Hydroxyphenyl)pyruvate + L-Glutamate (R00734, EC 2.6.1.1, 2.6.1.57). Catalysed by aspartate aminotransferase: HMPREF0405_00639; aromatic-amino-acid transaminase: HMPREF0405_00379.
- Prephenate => L-Arogenate. Oxaloacetate + L-Arogenate <=> L-Aspartate + Prephenate (R01731, EC 2.6.1.57). Catalysed by aromatic-amino-acid transaminase: HMPREF0405_00379.
- O-Acetyl-L-serine + Hydrogen sulfide => L-Cysteine. O-Acetyl-L-serine + Hydrogen sulfide <=> L-Cysteine + Acetate (R00897, EC 2.5.1.47). Catalysed by cysteine synthase: HMPREF0405_00551.
- D-Ribose 5-phosphate => 5-Phospho-alpha-D-ribose 1-diphosphate. ATP + D-Ribose 5-phosphate <=> AMP + 5-Phospho-alpha-D-ribose 1-diphosphate (R01049, EC 2.7.6.1). Catalysed by ribose-phosphate pyrophosphokinase: HMPREF0405_01823.
- L-Aspartate <=> Oxaloacetate. L-Aspartate + 2-Oxoglutarate <=> Oxaloacetate + L-Glutamate (R00355, EC 2.6.1.1). Catalysed by aspartate aminotransferase: HMPREF0405_00639.
- L-Aspartate => L-Asparagine. ATP + L-Aspartate + Ammonia <=> AMP + Diphosphate + L-Asparagine (R00483, EC 6.3.1.1). Catalysed by aspartate--ammonia ligase: HMPREF0405_00994.
- L-Glutamate => L-Glutamine. ATP + L-Glutamate + Ammonia <=> ADP + Orthophosphate + L-Glutamine (R00253, EC 6.3.1.2). Catalysed by glutamine synthetase: HMPREF0405_00501.
- L-Threonine <=> Glycine. L-Threonine <=> Glycine + Acetaldehyde (R00751, EC 4.1.2.48). Catalysed by threonine aldolase: HMPREF0405_00958.
- L-Serine => Pyruvate. L-Serine <=> Pyruvate + Ammonia (R00220, EC 4.3.1.17, 4.3.1.19). Catalysed by L-serine dehydratase: HMPREF0405_00681; threonine dehydratase: HMPREF0405_01941.
- O-Phospho-L-serine => L-Cysteine. O-Phospho-L-serine + Hydrogen sulfide <=> L-Cysteine + Orthophosphate (R07274, EC 2.5.1.47). Catalysed by cysteine synthase: HMPREF0405_00551.

This pathway is Biosynthesis of amino acids - Fusobacterium vincentii 3_1_27.
KEGG pathway fnt01230
Class: Pathway map

## Modules complete in this genome
- PRPP biosynthesis, ribose-5P => PRPP (M00005)
